One subsystem of filtered-Reactions.tbl (DriesClose/Validation-PaRMMoSaHN), a genome-scale metabolic model of an organism or community that the file does not name: 5 reactions and 3 genes.

- 2-Oxoglutarate + Ornithine ⇌ L-Glutamate + L-Glutamate5-semialdehyde in the cytosol. L-Ornithine:2-oxo-acid aminotransferase (EC 2.6.1.13), encoded by HFBJIN_25260.
- ATP + L-Glutamate ⇌ ADP + L-Glutamyl 5-phosphate in the cytosol. ATP:L-glutamate 5-phosphotransferase (EC 2.7.2.11), encoded by HFBJIN_00170.
- H+ + NADPH + L-Glutamyl 5-phosphate → Phosphate + NADP + L-Glutamate5-semialdehyde in the cytosol. L-glutamate-5-semialdehyde:NADP+ 5-oxidoreductase (phosphorylating) (EC 1.2.1.41), encoded by HFBJIN_00175.
- 2-Oxoglutarate + Ornithine → H2O + H+ + L-Glutamate + 3,4-Dihydro-2H-Pyrrole-2-carboxylate in the cytosol. L-ornithine:2-oxoglutarate aminotransferase (EC 2.6.1.13), encoded by HFBJIN_25260.
- NADPH + L-Glutamyl 1-phosphate → Phosphate + NADP + L-Glutamate1-semialdehyde in the cytosol. (S)-4-Amino-5-oxopentanoate:NADP+ 5-oxidoreductase (EC 1.2.1.41), encoded by HFBJIN_00175.

Genes: HFBJIN_00170, HFBJIN_25260, HFBJIN_00175

Subsystem: L-Ndelta-acetylornithine biosynthesis